Nicotinate and nicotinamide metabolism in Saccharomyces cerevisiae S288C
Subsystem of Model Exported from COBRA Toolbox (hongzhonglu/yeast_GEM_multi_omics_analysis), a genome-scale metabolic model of Saccharomyces cerevisiae S288C. It holds 14 reactions and 17 genes.

1. 5'-nucleotidase (CMP)
   CMP + H2O => cytidine + phosphate  (cytoplasm)
   Genes: PHM8 or SDT1

2. 5'-nucleotidase (UMP)
   H2O + UMP => phosphate + uridine  (cytoplasm)
   Genes: PHM8 or SDT1

3. NAD diphosphatase
   H2O + NAD => AMP + 2 H+ + NMN  (cytoplasm)
   Genes: NPY1

4. NAD kinase
   ATP + NAD => ADP + H+ + NADP(+)  (cytoplasm)
   Genes: YEF1 or UTR1 or POS5

5. NAD nucleosidase nuclear
   H2O + NAD => ADP-ribose + H+ + nicotinamide  (cytoplasm)
   Genes: SIR2 or HST4 or HST1 or HST3 or HST2

6. NADH kinase
   ATP + NADH => ADP + H+ + NADPH  (cytoplasm)
   Genes: YEF1 or UTR1

7. NAPRtase
   ATP + H+ + nicotinate + PRPP => ADP + diphosphate + nicotinic acid D-ribonucleotide + phosphate  (cytoplasm)
   Genes: NPT1

8. nicotinate-nucleotide adenylyltransferase
   ATP + H+ + nicotinic acid D-ribonucleotide => deamido-NAD(+) + diphosphate  (cytoplasm)
   Genes: NMA2 or NMA1

9. NAD synthase
   ATP + deamido-NAD(+) + H2O + L-glutamine => AMP + diphosphate + H+ + L-glutamate + NAD  (cytoplasm)
   Genes: QNS1

10. NAPRtase
   ATP + H+ + nicotinate + PRPP => ADP + diphosphate + nicotinic acid D-ribonucleotide + phosphate  (cytoplasm)
   Genes: NPT1

11. nicotinamide-nucleotide adenylyltransferase
   ATP + H+ + NMN => diphosphate + NAD  (cytoplasm)
   Genes: POF1 or NMA1

12. nicotinamide-nucleotide adenylyltransferase
   ATP + H+ + NMN => diphosphate + NAD  (cytoplasm)
   Genes: NMA2 or NMA1

13. nicotinate-nucleotide diphosphorylase (carboxylating)
   2 H+ + PRPP + quinolinate => CO2 + diphosphate + nicotinic acid D-ribonucleotide  (cytoplasm)
   Genes: BNA6

14. deamino-NAD diphosphatase
   H2O + deamido-NAD(+) => AMP + 2 H+ + nicotinic acid D-ribonucleotide  (cytoplasm)
   Genes: NPY1
   Note: New rxns from databases curation (PR #304)

Genes: PHM8, SDT1, NPY1, YEF1, UTR1, POS5, SIR2, HST4, HST1, HST3, HST2, QNS1, NPT1, POF1, NMA1, NMA2, BNA6